Path2Models BMID000000142344: Dioxin degradation
Organism: Solibacillus silvestris (strain StLB046)
4 reactions and 5 genes.
The model assigns no subsystems; reactions are grouped by the KEGG pathway of their KEGG reaction, so a group may be only a fragment of its pathway. Arrows are two-way because the pipeline did not curate directions.

- H2O + 2-Hydroxy-2,4-pentadienoate <-> 4-hydroxy-2-oxopentanoate in the intracellular. R02601 (EC 4.2.1.-, 4.2.1.80), encoded by SSIL_0063.
- pyruvate + acetaldehyde <-> 4-hydroxy-2-oxopentanoate in the intracellular. 4-hydroxy-2-oxopentanoate pyruvate-lyase (acetaldehyde-forming) (EC 4.1.3.39), encoded by SSIL_0066 or SSIL_3690.
- H(+) + NADH(2-) + acetyl-CoA(4-) <-> CoA + acetaldehyde + NAD(+) in the intracellular. acetaldehyde:NAD+ oxidoreductase (CoA-acetylating) (EC 1.2.1.10), encoded by SSIL_3691.
- (3E)-2-oxohex-3-enedioate <-> (3E)-2-oxohex-3-enedioate in the intracellular. R03966 (EC 5.3.2.-, 5.3.2.6), encoded by SSIL_3425.

Genes: SSIL_0066, SSIL_3690, SSIL_0063, SSIL_3425, SSIL_3691